biotin-carboxyl carrier protein assembly in an organism or community that the file does not name
Subsystem of Generated from BioCyc Pathway/Genome Database (SystemsBioinformatics/pub-data), a genome-scale metabolic model of an organism or community that the file does not name. It holds 3 reactions and 4 genes.
The model file names no subsystems; reactions are grouped by the subsystem or pathway that their identifiers have in BiGG, VMH, KEGG or MetaCyc, so a group may be only a fragment of its pathway.

- a [biotin carboxyl-carrier protein]-L-lysine + biotin + ATP => a [biotin carboxyl-carrier protein]-N6-biotinyl-L-lysine + AMP + H+ + diphosphate in the CCO-CYTOSOL. Biotin holoenzyme synthetase (EC 6.3.4.15), encoded by BP0098. BIOCYC: BIOTINLIG-RXN
- 2 a [biotin carboxyl-carrier protein]-N6-biotinyl-L-lysine => a [biotin carboxyl-carrier-protein dimer]-N6-biotinyl-L-lysine in the CCO-CYTOSOL. RXN-7101, no gene assigned. BIOCYC: RXN-7101
- a [biotin carboxyl-carrier-protein dimer]-N6-biotinyl-L-lysine + hydrogencarbonate + ATP => a [carboxyl-carrier protein dimer]-N6-carboxybiotinyl-L-lysine + ADP + phosphate + H+ in the CCO-CYTOSOL. biotin carboxylase (EC 6.3.4.14), encoded by (BP2996) or (BP0449) or (BP0889). BIOCYC: BIOTIN-CARBOXYL-RXN

Genes: BP2996, BP0449, BP0889, BP0098